One subsystem of Path2Models BMID000000141473, a genome-scale metabolic model of Shigella dysenteriae serotype 1 (strain Sd197): 4 reactions and 4 genes.
The model assigns no subsystems; reactions are grouped by the KEGG pathway of their KEGG reaction, so a group may be only a fragment of its pathway. Arrows are two-way because the pipeline did not curate directions.

1. Glutathione: 15-HPETE oxidoreductase, EC 1.11.1.9
   15(S)-HPETE(1-) + 2 glutathione ⇌ glutathione disulfide(2-) + H2O + 15(S)-HETE(1-)  (intracellular)
   Genes: SDY_1805
   KEGG R07035

2. Glutathione: 5-HPETE oxidoreductase, EC 1.11.1.9
   2 glutathione + 5(S)-HPTE ⇌ glutathione disulfide(2-) + H2O + 5-hydroxy-6E,8Z,11Z,14Z-icosatetraenoate  (intracellular)
   Genes: SDY_1805
   KEGG R07034

3. Phosphatidylcholine 2-acylhydrolase, EC 3.1.1.4
   arachidonate + 1-acylglycerophosphocholine ⇌ a 1,2-diacyl-sn-glycero-3-phosphocholine + H2O  (intracellular)
   Genes: SDY_3922
   KEGG R01317

4. (5-Glutamyl)-peptide:amino-acid 5-glutamyltransferase, EC 2.3.2.2
   H(+) + an L-amino acid + leukotriene C4 ⇌ 5-L-glutamyl amino acid + leukotriene D4  (intracellular)
   Genes: SDY_3595 or MetaCyc_GJEW_3591_MONOMER
   KEGG R03867

Subsystem: Arachidonic acid metabolism